1673725.3 (emmamglass/ProbioticsAndWomensHealth): Fatty acid elongation
Organism: Peptoniphilus lacydonensis
7 reactions and 3 genes.
The model file names no subsystems; reactions are grouped by the subsystem or pathway that their identifiers have in BiGG, VMH, KEGG or MetaCyc, so a group may be only a fragment of its pathway.
Gene identifiers with a prefix, such as pspg:AK823_06965, appear to be sequence matches in KEGG and can belong to other species.

- (S)-Hydroxyoctanoyl-CoA ⇌ (2E)-Octenoyl-CoA + H2O in the cytosol. Enoyl-Coa Hydratase (C8:0) (EC 4.2.1.17, 4.2.1.74), encoded by pspg:AK823_06965.
- (S)-Hydroxyhexanoyl-CoA ⇌ H2O + (2E)-Hexenoyl-CoA in the cytosol. Enoyl-Coa Hydratase (C6:0) (EC 4.2.1.-, 4.2.1.17, 4.2.1.74), encoded by pspg:AK823_06965.
- (S)-3-Hydroxytetradecanoyl-CoA ⇌ (2E)-Tetradecenoyl-CoA + H2O in the cytosol. Enoyl-Coa Hydratase (C14:0) (EC 4.2.1.17, 4.2.1.74), encoded by pspg:AK823_06965.
- (S)-3-Hydroxydodecanoyl-CoA ⇌ (2E)-Dodecenoyl-CoA + H2O in the cytosol. Enoyl-Coa Hydratase (C12:0) (EC 4.2.1.17, 4.2.1.74), encoded by pspg:AK823_06965.
- (S)-Hydroxydecanoyl-CoA ⇌ (2E)-Decenoyl-CoA + H2O in the cytosol. Enoyl-Coa Hydratase (C10:0) (EC 4.2.1.17, 4.2.1.74), encoded by pspg:AK823_06965.
- (S)-3-Hydroxyhexadecanoyl-CoA ⇌ (2E)-Hexadecenoyl-CoA + H2O in the cytosol. Enoyl-Coa Hydratase (C16:0) (EC 4.2.1.17, 4.2.1.74), encoded by pspg:AK823_06965.
- Acetyl-CoA + Butyryl-CoA ⇌ 3-Oxohexanoyl-CoA + CoA in the cytosol. Acetyl-Coa C-Acyltransferase, Putative / 3-Ketoacyl-Coa Thiolase, Putative (EC 2.3.1.16, 2.3.1.9), encoded by phar:NCTC13077_00445 or sub:SUB1804.

Genes: pspg:AK823_06965, phar:NCTC13077_00445, sub:SUB1804